Cysteine Metabolism in Pseudomonas aeruginosa PAO1
Subsystem of EMBL GEMs Pseudomonas aeruginosa PAO1, a genome-scale metabolic model of Pseudomonas aeruginosa PAO1. It holds 14 reactions and 18 genes.
The model file names no subsystems; reactions are grouped by the subsystem or pathway that their identifiers have in BiGG, VMH, KEGG or MetaCyc, so a group may be only a fragment of its pathway.

1. Alanyl aminopeptidase (cys-gly), EC 3.4.13.18
   Cys-Gly + H2O -> L-Cysteine + Glycine  (cytosol)
   Genes: pepN [NP_251773_1] or iscS [NP_252503_1] or pepA [NP_252520_1]

2. Cysteine synthase  Thiosulfate, EC 2.5.1.47, 2.5.1.49, 4.2.99.8
   O-Acetyl-L-serine + Reduced thioredoxin + Thiosulfate <-> Acetate + L-Cysteine + H+ + Sulfite + Oxidized thioredoxin  (cytosol)
   Genes: PA2104 [NP_250794_1]

3. Cysteine desulfurase
   L-Cysteine -> L-Alanine + Sulfur  (cytosol)
   Genes: iscS [NP_252503_1]

4. Cysteine transaminase, EC 2.6.1.3
   2-Oxoglutarate + L-Cysteine <-> L-Glutamate + Mercaptopyruvate  (cytosol)
   Genes: PA0268 [NP_248959_1]

5. Sulfate adenyltransferase, EC 2.7.7.4
   ATP + GTP + H2O + Sulfate -> Adenosine 5'-phosphosulfate + GDP + Phosphate + Diphosphate  (cytosol)
   Genes: tufB [NP_252967_1]

6. Adenylyl-sulfate kinase, EC 2.7.1.25
   Adenosine 5'-phosphosulfate + ATP -> ADP + H+ + 3'-Phosphoadenylyl sulfate  (cytosol)
   Genes: cysC [NP_250084_1] or PA3481 [NP_252171_1]

7. Phosphoadenylyl-sulfate reductase (thioredoxin), EC 1.8.4.8
   3'-Phosphoadenylyl sulfate + Reduced thioredoxin -> 2 H+ + Adenosine 3',5'-bisphosphate + Sulfite + Oxidized thioredoxin  (cytosol)
   Genes: trxA [NP_253927_1]

8. 3',5'-bisphosphate nucleotidase, EC 3.1.3.7
   H2O + Adenosine 3',5'-bisphosphate -> AMP + Phosphate  (cytosol)
   Genes: cysQ [NP_253862_1]

9. Phosphoadenylyl-sulfate reductase (glutaredoxin), EC 1.8.4.8
   Glutaredoxin (reduced) + 3'-Phosphoadenylyl sulfate -> Glutaredoxin (oxidized) + 2 H+ + Adenosine 3',5'-bisphosphate + Sulfite  (cytosol)
   Genes: PA3533 [NP_252223_1] or grx [NP_253816_1]

10. Serine O-acetyltransferase, EC 2.3.1.30
   Acetyl-CoA + L-Serine <-> O-Acetyl-L-serine + CoA  (cytosol)
   Genes: PA2105 [NP_250795_1] or cysE [NP_252505_1]

11. Cysteine synthase, EC 2.5.1.65
   O-Acetyl-L-serine + Hydrogen sulfide -> Acetate + L-Cysteine + H+  (cytosol)
   Genes: cysM [NP_249623_1] or PA1061 [NP_249752_1] or PA2104 [NP_250794_1] or cysK [NP_251399_1]

12. Cysteine synthase, EC 2.5.1.47, 2.5.1.65
   O-Acetyl-L-serine + Hydrogen sulfide -> Acetate + L-Cysteine  (cytosol)
   Genes: PA2104 [NP_250794_1]

13. O-acetyl-L-serine sulfhydrylase, EC 2.5.1.47
   O-Acetyl-L-serine + Thiosulfate -> Acetate + S-Sulfo-L-cysteine  (cytosol)
   Genes: fliI [NP_249795_1] or PA2104 [NP_250794_1]

14. S-sulfo-L-cysteine sulfite lyase
   2 Reduced glutathione + S-Sulfo-L-cysteine -> L-Cysteine + Oxidized glutathione + H+ + Sulfite  (cytosol)